One subsystem of CBS7960 (cdanielmachado/yeast_36_strains), a genome-scale metabolic model of Saccharomyces cerevisiae S288C: 34 reactions and 32 genes.
The model file names no subsystems; reactions are grouped by the subsystem or pathway that their identifiers have in BiGG, VMH, KEGG or MetaCyc, so a group may be only a fragment of its pathway.

- CTP + H+ + 0.01 Phosphatidate yeast specific <-> 0.01 CDPdiacylglycerol yeast specific + Diphosphate in the mitochondria. CDP Diacylglycerol synthetase  yeast specific  mitochondrial, encoded by CDS1 [YBR029C].
- 0.01 CDPdiacylglycerol yeast specific + Glycerol 3-phosphate <-> CMP + H+ + 0.01 Phosphatidylglycerophosphate yeast specific in the mitochondria. CDP diacylglycerol  serine O phosphatidyltransferae  yeast specific  mitochondrial, encoded by PGS1 [YCL004W].
- H2O + 0.01 Phosphatidylglycerophosphate yeast specific -> 0.01 Phosphatidylglycerol yeast specific + Phosphate in the mitochondria. Phosphatidylglycerol phosphate phosphatase A  yeast specific  mitochondrial, no gene assigned.
- 0.01 CDPdiacylglycerol yeast specific + 0.01 Phosphatidylglycerol yeast specific -> 0.01 Cardiolipin yeast specific + CMP + H+ in the mitochondria. Cardiolipin synthase  yeast specific  mitochondrial, encoded by CRD1 [YDL142C].
- 0.01 CDPdiacylglycerol yeast specific + L-Serine <-> CMP + H+ + 0.01 Phosphatidylserine yeast specific in the mitochondria. Phosphatidylserine synthase  yeast specific  mitochondrial, encoded by CHO1 [YER026C].
- H+ + 0.01 Phosphatidylserine yeast specific -> CO2 + 0.01 Phosphatidylethanolamine yeast specific in the mitochondria. Phosphatidylserine decarboxylase  yeast specific  mitochondrial, encoded by PSD1 [YNL169C].
- 0.02 Decanoyl-CoA (n-C10:0CoA) + 0.06 Dodecanoyl-CoA (n-C12:0CoA) + Glycerol 3-phosphate + 0.17 Hexadecenoyl-CoA (n-C16:1CoA) + 0.09 Octadecynoyl CoA n C182CoA + 0.24 Octadecenoyl-CoA (n-C18:1CoA) + 0.27 Palmitoyl-CoA (n-C16:0CoA) + 0.05 Stearoyl-CoA (n-C18:0CoA) + 0.1 Tetradecanoyl-CoA (n-C14:0CoA) -> 0.01 1 Acyl sn glycerol 3 phosphate + CoA in the cytosol. Glycerol 3 phosphate acyltransferase  glycerol 3 phosphate   yeast specific, encoded by GPT2 [YKR067W] or SCT1 [YBL011W].
- 0.01 1 Acyl sn glycerol 3 phosphate + 0.02 Decanoyl-CoA (n-C10:0CoA) + 0.06 Dodecanoyl-CoA (n-C12:0CoA) + 0.17 Hexadecenoyl-CoA (n-C16:1CoA) + 0.09 Octadecynoyl CoA n C182CoA + 0.24 Octadecenoyl-CoA (n-C18:1CoA) + 0.27 Palmitoyl-CoA (n-C16:0CoA) + 0.05 Stearoyl-CoA (n-C18:0CoA) + 0.1 Tetradecanoyl-CoA (n-C14:0CoA) -> CoA + 0.01 Phosphatidate yeast specific in the cytosol. 1 Acyl glycerol 3 phosphate acyltransferase  yeast specific, encoded by SLC1 [YDL052C] or unknown gene.
- H2O + 0.01 Phosphatidate yeast specific -> 0.01 1 2 Diacylglycerol yeast specific + Phosphate in the cytosol. Diacylglycerol pyrophosphate phosphatase  yeast specific, encoded by LPP1 [YDR503C] or DPP1 [YDR284C].
- 0.01 1 2 Diacylglycerol yeast specific + CDPcholine -> CMP + H+ + 0.01 Phosphatidylcholine yeast specific in the cytosol. Diacylglycerol cholinephosphotransferase  yeast specific, encoded by CPT1 [YNL130C] or EPT1 [YHR123W].
- 0.01 1 2 Diacylglycerol yeast specific + CDPethanolamine <-> CMP + H+ + 0.01 Phosphatidylethanolamine yeast specific in the cytosol. Ethanolaminephosphotransferase  yeast specific, encoded by EPT1 [YHR123W].
- S-Adenosyl-L-methionine + 0.01 Phosphatidylethanolamine yeast specific -> S-Adenosyl-L-homocysteine + H+ + 0.01 Phosphatidyl N methylethanolamine yeast specific in the cytosol. Phosphatidylethanolamine N methyltransferase  yeast specific, encoded by CHO2 [YGR157W].
- S-Adenosyl-L-methionine + 0.01 Phosphatidyl N methylethanolamine yeast specific -> S-Adenosyl-L-homocysteine + H+ + 0.01 Phosphatidyl N dimethylethanolamine in the cytosol. Methylene fatty acyl phospholipid synthase  yeast specific, encoded by OPI3 [YJR073C].
- S-Adenosyl-L-methionine + 0.01 Phosphatidyl N dimethylethanolamine -> S-Adenosyl-L-homocysteine + H+ + 0.01 Phosphatidylcholine yeast specific in the cytosol. Phosphatidyl N methylethanolamine N methyltransferase  yeast specific, encoded by OPI3 [YJR073C].
- CTP + H+ + 0.01 Phosphatidate yeast specific <-> 0.01 CDPdiacylglycerol yeast specific + Diphosphate in the cytosol. CDP Diacylglycerol synthetase  yeast specific, encoded by CDS1 [YBR029C].
- 0.01 CDPdiacylglycerol yeast specific + Myo-Inositol -> CMP + H+ + 0.01 Phosphatidyl 1D myo inositol yeast specific in the cytosol. Phosphatidylinositol synthase  yeast specific, encoded by PIS1 [YPR113W].
- ATP + 0.01 Phosphatidyl 1D myo inositol yeast specific -> ADP + H+ + 0.01 Phosphatidyl 1D myo 3 inositol yeast specific in the cytosol. 1 phosphatidylinositol 3 kinase  yeast specific, encoded by VPS34 [YLR240W] or TOR2 [YKL203C] or TOR1 [YJR066W].
- ATP + 0.01 Phosphatidyl 1D myo 3 inositol yeast specific -> ADP + H+ + 0.01 Phosphatidyl 1D myo inositol 3 4 bisphosphate yeast specific in the cytosol. Phosphatidylinositol 3 phosphate 4 kinase  yeast specific, no gene assigned.
- ATP + 0.01 Phosphatidyl 1D myo 3 inositol yeast specific -> ADP + H+ + 0.01 1 Phosphatidyl D myo inositol 3 5 bisphosphate yeast specific in the cytosol. Phosphatidylinositol 3 phosphate 5 kinase  yeast specfic, encoded by FAB1 [YFR019W].
- H2O + 0.01 1 Phosphatidyl D myo inositol 3 5 bisphosphate yeast specific -> Phosphate + 0.01 Phosphatidyl 1D myo 3 inositol yeast specific in the cytosol. 1 phosphatidylinositol 3 5 bisphosphate 5 phosphatase  yeast specific, encoded by INP53 [YOR109W] or INP52 [YNL106C] or SAC1 [YKL212W].
- ATP + 0.01 Phosphatidyl 1D myo inositol yeast specific -> ADP + H+ + 0.01 Phosphatidyl 1D myo 4 inositol yeast specific in the cytosol. Phosphatidylinositol 4 kinase  yeast specific, encoded by PIK1 [YNL267W] or STT4 [YLR305C].
- ATP + 0.01 Phosphatidyl 1D myo 4 inositol yeast specific -> ADP + H+ + 0.01 1 Phosphatidyl D myo inositol 4 5 bisphosphate yeast specific in the cytosol. Phosphatidylinositol 4 phosphate 5 kinase  yeast specfic, encoded by MSS4 [YDR208W].
- H2O + 0.01 1 Phosphatidyl D myo inositol 4 5 bisphosphate yeast specific -> Phosphate + 0.01 Phosphatidyl 1D myo 4 inositol yeast specific in the cytosol. 1 phosphatidylinositol 4 5 bisphosphate 5 phosphatase  yeast specific, encoded by INP54 [YOL065C] or INP52 [YNL106C] or INP53 [YOR109W] or INP51 [YIL002C].
- H2O + 0.01 1 Phosphatidyl D myo inositol 4 5 bisphosphate yeast specific -> 0.01 1 2 Diacylglycerol yeast specific + H+ + 1D myo Inositol 1 4 5 trisphosphate in the cytosol. 1 phosphatidylinositol 4 5 bisphosphate phosphodiesterase  yeast specific, encoded by PLC1 [YPL268W].
- 0.01 CDPdiacylglycerol yeast specific + L-Serine <-> CMP + H+ + 0.01 Phosphatidylserine yeast specific in the cytosol. Phosphatidylserine synthase  yeast specific, encoded by CHO1 [YER026C].
- ATP + 0.01 Phosphatidate yeast specific -> ADP + 0.01 Diacylglycerol pyrophosphate yeast specific in the cytosol. Phosphatidate kinase  yeast specific, no gene assigned.
- 0.01 Diacylglycerol pyrophosphate yeast specific + H2O -> H+ + 0.01 Phosphatidate yeast specific + Phosphate in the cytosol. Lipid phosphate phosphatase  yeast specific, encoded by DPP1 [YDR284C] or LPP1 [YDR503C].
- 0.02 Decanoyl-CoA (n-C10:0CoA) + 0.06 Dodecanoyl-CoA (n-C12:0CoA) + Dihydroxyacetone phosphate + 0.17 Hexadecenoyl-CoA (n-C16:1CoA) + 0.09 Octadecynoyl CoA n C182CoA + 0.24 Octadecenoyl-CoA (n-C18:1CoA) + 0.27 Palmitoyl-CoA (n-C16:0CoA) + 0.05 Stearoyl-CoA (n-C18:0CoA) + 0.1 Tetradecanoyl-CoA (n-C14:0CoA) -> 0.01 1 Acyl glycerone 3 phosphate yeast specific + CoA in the cytosol. Glycerol 3 phosphate acyltransferase  glycerone phosphate   yeast specific, encoded by GPT2 [YKR067W] or SCT1 [YBL011W].
- 0.01 1 Acyl glycerone 3 phosphate yeast specific + H+ + NADPH -> 0.01 1 Acyl sn glycerol 3 phosphate + NADP+ in the cytosol. Acyldihydroxyacetonephosphate reductase  yeast specific, encoded by AYR1 [YIL124W].
- 0.01 1 Acyl sn glycerol 3 phosphocholine yeast specific + 0.02 Decanoyl-CoA (n-C10:0CoA) + 0.06 Dodecanoyl-CoA (n-C12:0CoA) + 0.17 Hexadecenoyl-CoA (n-C16:1CoA) + 0.09 Octadecynoyl CoA n C182CoA + 0.24 Octadecenoyl-CoA (n-C18:1CoA) + 0.27 Palmitoyl-CoA (n-C16:0CoA) + 0.05 Stearoyl-CoA (n-C18:0CoA) + 0.1 Tetradecanoyl-CoA (n-C14:0CoA) -> CoA + 0.01 Phosphatidylcholine yeast specific in the cytosol. Lyso phosphatidylcholine acyltransferase acyltransferase  yeast specific, encoded by TAZ1 [YPR140W].
- ATP + 1D myo Inositol 1 3 4 5 6 pentakisphosphate -> ADP + H+ + Myo-Inositol hexakisphosphate in the nucleus. Inositol 1 3 4 5 6 pentakisphosphate 2 kinase  nuclear, encoded by IPK1 [YDR315C].
- ATP + 0.01 Phosphatidyl 1D myo inositol yeast specific -> ADP + H+ + 0.01 Phosphatidyl 1D myo 4 inositol yeast specific in the nucleus. Phosphatidylinositol 4 kinase  nuclear  yeast specifc, encoded by PIK1 [YNL267W].
- H+ + 0.01 Phosphatidylserine yeast specific -> CO2 + 0.01 Phosphatidylethanolamine yeast specific in the golgi apparatus. Phosphatidylserine decarboxylase  yeast specific  Golgi, encoded by PSD2 [YGR170W].
- H+ + 0.01 Phosphatidylserine yeast specific -> CO2 + 0.01 Phosphatidylethanolamine yeast specific in the vacuole. Phosphatidylserine decarboxylase  yeast specific  vacuolar, encoded by PSD2 [YGR170W].

Genes: AYR1, SLC1, PGS1, CRD1, CPT1, EPT1, LPP1, DPP1, CDS1, GPT2, SCT1, TAZ1, OPI3, IPK1, CHO2, INP53, INP52, SAC1, FAB1, INP54, INP51, PLC1, MSS4, VPS34, TOR2, TOR1, PIK1, STT4, PIS1, PSD2, PSD1, CHO1

Subsystem: Phospholipid Biosynthesis